# Cardiolipin Biosynthesis CL(18:2(9Z,12Z)/14:0/18:1(9Z)/22:6(4Z,7Z,10Z,13Z,16Z,19Z)) (SMP0216695)

Organism: Homo sapiens
Category: Metabolic

## Summary
Cardiolipin (CL) is an important component of the inner mitochondrial membrane where it constitutes about 20% of the total lipid composition. It is essential for the optimal function of numerous enzymes that are involved in mitochondrial energy metabolism (Wikipedia). Cardiolipin biosynthesis occurs mainly in the mitochondria, but there also exists an alternative synthesis route for CDP-diacylglycerol that takes place in the endoplasmic reticulum. This second route may supplement this pathway. All membrane-localized enzymes are coloured dark green in the image. First, dihydroxyacetone phosphate (or glycerone phosphate) from glycolysis is used by the cytosolic enzyme glycerol-3-phosphate dehydrogenase [NAD(+)] to synthesize sn-glycerol 3-phosphate. Second, the mitochondrial outer membrane enzyme glycerol-3-phosphate acyltransferase esterifies an acyl-group to the sn-1 position of sn-glycerol 3-phosphate to form 1-acyl-sn-glycerol 3-phosphate (lysophosphatidic acid or LPA). Third, the enzyme 1-acyl-sn-glycerol-3-phosphate acyltransferase converts LPA into phosphatidic acid (PA or 1,2-diacyl-sn-glycerol 3-phosphate) by esterifying an acyl-group to the sn-2 position of the glycerol backbone. PA is then transferred to the inner mitochondrial membrane to continue cardiolipin synthesis. Fourth, magnesium-dependent phosphatidate cytidylyltransferase catalyzes the conversion of PA into CDP-diacylglycerol. Fifth, CDP-diacylglycerol--glycerol-3-phosphate 3-phosphatidyltransferase synthesizes phosphatidylglycerophosphate (PGP). Sixth, phosphatidylglycerophosphatase and protein-tyrosine phosphatase dephosphorylates PGP to form phosphatidylglycerol (PG). Last, cardiolipin synthase catalyzes the synthesis of cardiolipin by transferring a phosphatidyl group from a second CDP-diacylglycerol to PG. It requires a divalent metal cation cofactor.

## References
PMID 16678169, PMID 21173190, PMID 22409430, PMID 18238778, PMID 16460752, PMID 24549054, PMID 7772607, PMID 14702039, PMID 17974005